# Carbon fixation in photosynthetic organisms - Alteromonas mediterranea DE
KEGG pathway amc00710
Organism: Alteromonas mediterranea DE (Prokaryotes > Bacteria > other Gammaproteobacteria > Alteromonas)
Derived from the reference map by orthology, which does not show that the pathway is active here.
Only part of this genome's gene assignments is listed here.
Class: Metabolism > Energy metabolism

## Reactions
D-Glyceraldehyde 3-phosphate + Glycerone phosphate => D-Fructose 1,6-bisphosphate. D-Fructose 1,6-bisphosphate <=> Glycerone phosphate + D-Glyceraldehyde 3-phosphate (R01068, EC 4.1.2.13). Catalysed by fructose-bisphosphate aldolase, class I: MADE_1004360.
D-Fructose 1,6-bisphosphate => D-Fructose 6-phosphate. D-Fructose 1,6-bisphosphate + H2O <=> D-Fructose 6-phosphate + Orthophosphate (R00762, EC 3.1.3.11). Catalysed by fructose-1,6-bisphosphatase I: MADE_1001055.
D-Fructose 6-phosphate + D-Glyceraldehyde 3-phosphate <=> D-Erythrose 4-phosphate + D-Xylulose 5-phosphate (R01067, EC 2.2.1.1). Catalysed by transketolase: MADE_1004345.
D-Erythrose 4-phosphate + Glycerone phosphate => Sedoheptulose 1,7-bisphosphate. Sedoheptulose 1,7-bisphosphate <=> Glycerone phosphate + D-Erythrose 4-phosphate (R01829, EC 4.1.2.13). Catalysed by fructose-bisphosphate aldolase, class I: MADE_1004360.
Sedoheptulose 7-phosphate + D-Glyceraldehyde 3-phosphate <=> D-Ribose 5-phosphate + D-Xylulose 5-phosphate (R01641, EC 2.2.1.1). Catalysed by transketolase: MADE_1004345.
Oxaloacetate => (S)-Malate. (S)-Malate + NAD+ <=> Oxaloacetate + NADH + H+ (R00342, EC 1.1.1.37). Catalysed by malate dehydrogenase: MADE_000001023020.
Oxaloacetate => Phosphoenolpyruvate. ATP + Oxaloacetate <=> ADP + Phosphoenolpyruvate + CO2 (R00341, EC 4.1.1.49). Catalysed by phosphoenolpyruvate carboxykinase (ATP): MADE_1019805.
